A KEGG organism pathway
Organism: Lactococcus lactis AI06 (Prokaryotes > Bacteria > Bacilli > Lactococcus)
Projected from a reference pathway through KEGG orthologs, so not all of it need apply to this organism.

Reactions
Benzoyl phosphate => Benzoate. Benzoyl phosphate + H2O <=> Benzoate + Orthophosphate (R01421, EC 3.6.1.7). Catalysed by acylphosphatase: yfjC (LG36_0570).
Benzamide => Benzoate. Benzamide + H2O <=> Benzoate + Ammonia (R05590, EC 3.5.1.4). Catalysed by amidase: ybgE (LG36_0144).

This pathway is Aminobenzoate degradation - Lactococcus lactis AI06.
KEGG pathway llj00627
Class: Metabolism > Xenobiotics biodegradation and metabolism
